De Novo Triacylglycerol Biosynthesis TG(18:3(6Z,9Z,12Z)/16:0/20:5(5Z,8Z,11Z,14Z,17Z)) (PW139354)

Organism: Mus musculus
Category: Metabolic
Propagated by homology from PW025329

Summary:
A triglyceride (TG, triacylglycerol, TAG, or triacylglyceride) is an ester derived from glycerol and three fatty acids. Triglycerides are the main constituents of body fat in humans and other animals, as well as vegetable fat. They are also present in the blood to enable the bidirectional transference of adipose fat and blood glucose from the liver, and are a major component of human skin oils. (Wikipedia) De novo biosynthesis of triglycerides is also known as the phosphatidic acid pathway, and it is mainly associated with the liver and adipose tissue. All membrane-localized enzymes are coloured dark green in the image. First, dihydroxyacetone phosphate (or glycerone phosphate) from glycolysis is used by the cytosolic enzyme glycerol-3-phosphate dehydrogenase [NAD(+)] to synthesize sn-glycerol 3-phosphate. Second, the mitochondrial outer membrane enzyme glycerol-3-phosphate acyltransferase esterifies an acyl-group to the sn-1 position of sn-glycerol 3-phosphate to form 1-acyl-sn-glycerol 3-phosphate (lysophosphatidic acid or LPA). The next three steps are localized to the endoplasmic reticulum membrane. The enzyme 1-acyl-sn-glycerol-3-phosphate acyltransferase converts LPA into phosphatidic acid (1,2-diacyl-sn-glycerol 3-phosphate) by esterifying an acyl-group to the sn-2 position of the glycerol backbone. Next, magnesium-dependent phosphatidate phosphatase catalyzes the conversion of phosphatidic acid into diacylglycerol. Last, the enzyme diacylglycerol O-acyltransferase synthesizes triacylglycerol from diacylglycerol and a fatty acyl-CoA.

Reactions among these elements:
1. PA(18:3(6Z,9Z,12Z)/16:0) + Water => DG(18:3(6Z,9Z,12Z)/16:0/0:0) + Phosphate; enzyme: Phosphatidate phosphatase
2. DG(18:3(6Z,9Z,12Z)/16:0/0:0) + Eicosapentaenoyl-CoA => TG(18:3(6Z,9Z,12Z)/16:0/20:5(5Z,8Z,11Z,14Z,17Z)) + Coenzyme A; enzyme: Diacylglycerol O-acyltransferase
3. Dihydroxyacetone phosphate + NADH => Glycerol 3-phosphate + NAD; enzyme: Glycerol-3-phosphate dehydrogenase [NAD(+)], cytoplasmic (Gpd1)
4. γ-Linolenoyl-CoA + Glycerol 3-phosphate => Coenzyme A + LysoPA(18:3(6Z,9Z,12Z)/0:0); enzyme: Glycerol-3-phosphate acyltransferase (Gpam)

Proteins:
Glycerol-3-phosphate dehydrogenase [NAD(+)], cytoplasmic (Gpd1, P13707); Glycerol-3-phosphate dehydrogenase [NAD(+)], cytoplasmic (Gpd1, Q5DTS5); Glycerol-3-phosphate acyltransferase; 1-acyl-sn-glycerol-3-phosphate acyltransferase

Genes in the diagram:
Gpam, Agpat1, Lpin1, Dgat1

Metabolites:
Coenzyme A; DG(18:3(6Z,9Z,12Z)/16:0/0:0); Dihydroxyacetone phosphate; Eicosapentaenoyl-CoA; Glycerol 3-phosphate; Hydrogen Ion; LysoPA(18:3(6Z,9Z,12Z)/0:0); NAD; NADH; PA(18:3(6Z,9Z,12Z)/16:0); Phosphate; TG(18:3(6Z,9Z,12Z)/16:0/20:5(5Z,8Z,11Z,14Z,17Z)); Water; γ-Linolenoyl-CoA